Putative Transporters in Leuconostoc citreum KM20
Subsystem of EMBL GEMs Leuconostoc citreum KM20, a genome-scale metabolic model of Leuconostoc citreum KM20. It holds 3 reactions and 1 gene.
The model file names no subsystems; reactions are grouped by the subsystem or pathway that their identifiers have in BiGG, VMH, KEGG or MetaCyc, so a group may be only a fragment of its pathway.

reaction | equation | compartment | EC | gene rule | PMID
GLUABUTt7: 4-aminobutyrate/glutamate antiport | 4-Aminobutanoate [cytosol] + L-Glutamate [extracellular space] <-> L-Glutamate [cytosol] + 4-Aminobutanoate [extracellular space] | several | - | - | -
HCINNMt2r: 3-hydroxycinnamic acid transport via proton symport, reversible | 3-hydroxycinnamic acid [extracellular space] + H+ [extracellular space] <-> 3-hydroxycinnamic acid [cytosol] + H+ [cytosol] | several | - | WP_004908192.1 | -
HPPPNt2r: 3-(3-hydroxyphenyl)propionate transport via proton symport, reversible | 3-(3-hydroxy-phenyl)propionate [extracellular space] + H+ [extracellular space] <-> 3-(3-hydroxy-phenyl)propionate [cytosol] + H+ [cytosol] | several | - | WP_004908192.1 | -